One subsystem of Path2Models BMID000000141945, a genome-scale metabolic model of Waddlia chondrophila (strain ATCC VR-1470 / WSU 86-1044): 68 reactions and 70 genes.
The model assigns no subsystems; reactions are grouped by the KEGG pathway of their KEGG reaction, so a group may be only a fragment of its pathway. Arrows are two-way because the pipeline did not curate directions.

1. ATP:pyruvate 2-O-phosphotransferase, EC 2.7.1.40
   pyruvate + ATP <-> H(+) + ADP + phosphoenolpyruvate  (intracellular)
   Genes: wcw_1283 or wcw_1543 or wcw_1545 or MetaCyc_GHGA_1283_MONOMER

2. GTP:pyruvate 2-O-phosphotransferase, EC 2.7.1.40
   H(+) + pyruvate + GTP <-> H(+) + GDP(2-) + phosphoenolpyruvate  (intracellular)
   Genes: wcw_1283 or wcw_1543 or wcw_1545

3. 2'-Deoxyguanosine 5'-diphosphate:oxidized-thioredoxin 2'-oxidoreductase, EC 1.17.4.1
   thioredoxin + GDP(2-) <-> thioredoxin disulfide + H2O + dGDP  (intracellular)
   Genes: wcw_1591 or wcw_1592

4. ATP:dGMP phosphotransferase, EC 2.7.4.12, 2.7.4.8
   dGDP + ADP <-> ATP + dGMP(2-)  (intracellular)
   Genes: wcw_0706

5. 2'-Deoxyguanosine 5'-monophosphate phosphohydrolase, EC 3.1.3.2, 3.1.3.31, 3.1.3.5, 3.1.3.6, 3.6.1.11
   H2O + dGMP(2-) <-> 2'-deoxyguanosine + phosphate  (intracellular)
   Genes: wcw_0879

6. dGTP triphosphohydrolase, EC 3.1.5.1
   H2O + dGTP(3-) <-> H(+) + triphosphate(4-) + 2'-deoxyguanosine  (intracellular)
   Genes: wcw_1439 or MetaCyc_GHGA_1439_MONOMER

7. ATP:deoxyguanosine 5'-phosphotransferase, EC 2.7.1.113, 2.7.1.74
   H(+) + dGMP(2-) + ADP <-> ATP + 2'-deoxyguanosine  (intracellular)
   Genes: wcw_0879

8. 2'-Deoxyguanosine 5'-triphosphate diphosphohydrolase, EC 3.5.4.25, 3.6.1.-, 3.6.1.19, 3.6.1.23, 3.6.1.55, 3.6.1.56
   H2O + dGTP(3-) <-> H(+) + diphosphate(3-) + dGMP(2-)  (intracellular)
   Genes: wcw_0081

9. ATP:polynucleotide adenylyltransferase, EC 2.7.7.19, 2.7.7.48, 2.7.7.6
   ATP + A 3'-phosphopolynucleotide <-> diphosphate(3-) + A 3'-phosphopolynucleotide  (intracellular)
   Genes: wcw_0592 or wcw_0593 or wcw_0707 or wcw_1481

10. polyribonucleotide:phosphate adenylyltransferase, EC 2.7.7.8
   A 3'-phosphopolynucleotide + phosphate <-> A 3'-phosphopolynucleotide + ADP  (intracellular)
   Genes: wcw_0687

11. polyribonucleotide:phosphate guanylyltransferase, EC 2.7.7.8
   A 3'-phosphopolynucleotide + phosphate <-> GDP(2-) + A 3'-phosphopolynucleotide  (intracellular)
   Genes: wcw_0687

12. GTP:RNA guanylyltransferase (DNA-directed), EC 2.7.7.48, 2.7.7.6
   A 3'-phosphopolynucleotide + GTP <-> diphosphate(3-) + A 3'-phosphopolynucleotide  (intracellular)
   Genes: wcw_0592 or wcw_0593 or wcw_0707 or wcw_1481

13. Deoxyadenosine 5'-triphosphate:DNA deoxynucleotidyltransferase (DNA-directed), EC 2.7.7.7
   diphosphate(3-) + DNA <-> dATP + DNA  (intracellular)
   Genes: wcw_0615 or wcw_0980 or wcw_1015 or wcw_1042 or wcw_1180 or wcw_1423 or wcw_1523 or wcw_1645 or wcw_1703

14. 2'-Deoxyadenosine 5'-triphosphate:oxydized-thioredoxin 2'-oxidoreductase, EC 1.17.4.2
   thioredoxin + ATP <-> thioredoxin disulfide + H2O + dATP  (intracellular)
   Genes: wcw_0332

15. ATP:dADP phosphotransferase, EC 2.7.4.6
   ATP + dADP <-> dATP + ADP  (intracellular)
   Genes: wcw_1543 or wcw_1545 or wcw_1283 or MetaCyc_GHGA_1543_MONOMER or MetaCyc_GHGA_1545_MONOMER

16. dATP:pyruvate 2-O-phosphotransferase, EC 2.7.1.40
   pyruvate + dATP <-> H(+) + dADP + phosphoenolpyruvate  (intracellular)
   Genes: wcw_1283 or wcw_1543 or wcw_1545

17. 2'-Deoxyadenosine 5'-diphosphate:oxidized-thioredoxin 2'-oxidoreductase, EC 1.17.4.1
   thioredoxin + ADP <-> thioredoxin disulfide + H2O + dADP  (intracellular)
   Genes: wcw_1591 or wcw_1592 or MetaCyc_GHGA_1591_MONOMER or MetaCyc_GHGA_1592_MONOMER

18. ATP:dAMP phosphotransferase, EC 2.7.4.11, 2.7.4.3
   dADP + ADP <-> ATP + dAMP  (intracellular)
   Genes: wcw_1250

19. 2'-Deoxyadenosine 5'-monophosphate phosphohydrolase, EC 3.1.3.5
   H2O + dAMP <-> 2'-deoxyadenosine + phosphate  (intracellular)
   Genes: wcw_0879

20. ATP:deoxyadenosine 5'-phosphotransferase, EC 2.7.1.74, 2.7.1.76
   H(+) + dAMP + ADP <-> ATP + 2'-deoxyadenosine  (intracellular)
   Genes: wcw_0879

21. 2'-Deoxyguanosine 5'-triphosphate:oxydized-thioredoxin 2'-oxidoreductase, EC 1.17.4.2
   thioredoxin + GTP <-> thioredoxin disulfide + H2O + dGTP(3-)  (intracellular)
   Genes: wcw_0332

22. ATP:dGDP phosphotransferase, EC 2.7.4.6
   H(+) + ATP + dGDP <-> dGTP(3-) + ADP  (intracellular)
   Genes: wcw_1543 or wcw_1545 or wcw_1283 or MetaCyc_GHGA_1543_MONOMER or MetaCyc_GHGA_1545_MONOMER

23. Deoxyguanosine 5'-triphosphate:DNA deoxynucleotidyltransferase (DNA-directed), EC 2.7.7.7
   diphosphate(3-) + DNA <-> dGTP(3-) + DNA  (intracellular)
   Genes: wcw_0615 or wcw_0980 or wcw_1015 or wcw_1042 or wcw_1180 or wcw_1423 or wcw_1523 or wcw_1645 or wcw_1703

24. dGTP:pyruvate 2-O-phosphotransferase, EC 2.7.1.40
   pyruvate + dGTP(3-) <-> H(+) + dGDP + phosphoenolpyruvate  (intracellular)
   Genes: wcw_1283 or wcw_1543 or wcw_1545

25. Xanthosine-5'-phosphate:ammonia ligase (AMP-forming), EC 6.3.4.1, 6.3.5.2
   2 H(+) + diphosphate(3-) + GMP(3-) + AMP <-> NH4(+) + 5'-xanthylate(2-) + ATP  (intracellular)
   Genes: wcw_1658 or MetaCyc_GHGA_1658_MONOMER

26. Adenine aminohydrolase, EC 3.5.4.2
   H(+) + adenine + H2O <-> NH4(+) + hypoxanthine  (intracellular)
   Genes: wcw_0517 or MetaCyc_GHGA_517_MONOMER

27. IMP:diphosphate phospho-D-ribosyltransferase, EC 2.4.2.8
   hypoxanthine + 5-phosphoribosyl diphosphate <-> diphosphate(3-) + IMP(2-)  (intracellular)
   Genes: MetaCyc_GHGA_744_MONOMER

28. IMP:L-aspartate ligase (GDP-forming), EC 6.3.4.4
   H(+) + IMP(2-) + L-aspartate(1-) + GTP <-> 2 H(+) + GDP(2-) + N(6)-(1,2-dicarboxylatoethyl)-AMP(4-) + phosphate  (intracellular)
   Genes: wcw_0315 or MetaCyc_GHGA_315_MONOMER

29. N6-(1,2-dicarboxyethyl)AMP AMP-lyase (fumarate-forming), EC 4.3.2.2
   AMP + fumarate(2-) <-> N(6)-(1,2-dicarboxylatoethyl)-AMP(4-)  (intracellular)
   Genes: wcw_0022 or MetaCyc_GHGA_22_MONOMER

30. ATP:GMP phosphotransferase, EC 2.7.4.8
   H(+) + GMP(3-) + ATP <-> GDP(2-) + ADP  (intracellular)
   Genes: wcw_0706 or MetaCyc_GHGA_706_MONOMER

31. ATP:GDP phosphotransferase, EC 2.7.4.6, 2.7.4.8
   H(+) + GTP + ADP <-> ATP + GDP(2-)  (intracellular)
   Genes: wcw_1543 or wcw_1545 or wcw_1283

32. GTP phosphohydrolase, EC 3.6.1.15, 3.6.1.3, 3.6.1.5, 3.6.5.-, 3.6.5.1, 3.6.5.2, 3.6.5.3, 3.6.5.4, 3.6.5.5, 3.6.5.6, 3.6.5.n1
   H(+) + H2O + GTP <-> H(+) + GDP(2-) + phosphate  (intracellular)
   Genes: MetaCyc_GHGA_1649_MONOMER or MetaCyc_GHGA_306_MONOMER or MetaCyc_GHGA_584_MONOMER

33. guanosine-3',5'-bis(diphosphate) 3'-diphosphohydrolase, EC 3.1.7.2
   H(+) + guanosine 3',5'-bis(diphosphate) + H2O <-> diphosphate(3-) + GDP(2-)  (intracellular)

34. Xanthosine-5'-phosphate:L-glutamine amido-ligase (AMP-forming), EC 6.3.4.1, 6.3.5.2
   H2O + 5'-xanthylate(2-) + ATP + L-glutamine zwitterion <-> 2 H(+) + diphosphate(3-) + GMP(3-) + AMP + L-glutamate  (intracellular)
   Genes: wcw_1658 or MetaCyc_GHGA_1111_MONOMER or MetaCyc_GHGA_1701_MONOMER or MetaCyc_GHGA_1658_MONOMER

35. 5-phosphoribosylamine:diphosphate phospho-alpha-D-ribosyltransferase (glutamate-amidating), EC 2.4.2.14
   H2O + L-glutamine zwitterion + 5-phosphoribosyl diphosphate <-> diphosphate(3-) + 5-phosphonato-D-ribosylaminium(1-) + L-glutamate  (intracellular)
   Genes: MetaCyc_GHGA_274_MONOMER

36. Inosine 5'-triphosphate pyrophosphohydrolase, EC 3.6.1.-, 3.6.1.19, 3.6.1.8
   H2O + ITP(3-) <-> H(+) + diphosphate(3-) + IMP(2-)  (intracellular)
   Genes: wcw_0081

37. Inosine 5'-monophosphate phosphohydrolase, EC 3.1.3.1, 3.1.3.31, 3.1.3.5
   inosine + phosphate <-> IMP(2-) + H2O  (intracellular)
   Genes: wcw_0879 or MetaCyc_GHGA_879_MONOMER

38. inosine-5'-phosphate:NADP+ oxidoreductase (aminating), EC 1.6.6.8, 1.7.1.7
   2 H(+) + GMP(3-) + NADPH <-> IMP(2-) + NH4(+) + NADP(+)  (intracellular)
   Genes: wcw_0845 or MetaCyc_GHGA_845_MONOMER

39. IMP:NAD+ oxidoreductase, EC 1.1.1.205
   H(+) + NADH(2-) + 5'-xanthylate(2-) <-> IMP(2-) + H2O + NAD(+)  (intracellular)
   Genes: wcw_1654 or MetaCyc_GHGA_1654_MONOMER

40. IMP 1,2-hydrolase (decyclizing), EC 2.1.2.3, 3.5.4.10
   IMP(2-) + H2O <-> 5-formamido-1-(5-phospho-D-ribosyl)imidazole-4-carboxamide(2-)  (intracellular)
   Genes: wcw_1655 or MetaCyc_GHGA_1655_MONOMER

41. 10-Formyltetrahydrofolate:5'-phosphoribosyl-5-amino-4-imidazolecarboxamide formyltransferase, EC 2.1.2.3
   10-formyltetrahydrofolate(2-) + 5-amino-1-(5-phospho-D-ribosyl)imidazole-4-carboxamide(2-) <-> 5-formamido-1-(5-phospho-D-ribosyl)imidazole-4-carboxamide(2-) + (6S)-5,6,7,8-tetrahydrofolate  (intracellular)
   Genes: wcw_1655 or MetaCyc_GHGA_1655_MONOMER

42. 5-formaminoimidazole-4-carboxamide-1-beta-D-ribofuranosyl 5'-monophosphate synthetase, EC 6.3.4.-
   ATP + 5-amino-1-(5-phospho-D-ribosyl)imidazole-4-carboxamide(2-) + formate <-> 5-formamido-1-(5-phospho-D-ribosyl)imidazole-4-carboxamide(2-) + ADP + phosphate  (intracellular)
   Genes: wcw_1655

43. 10-Formyltetrahydrofolate:5'-phosphoribosylglycinamide formyltransferase, EC 2.1.2.2
   H(+) + N(2)-formyl-N(1)-(5-phospho-D-ribosyl)glycinamide(2-) + (6S)-5,6,7,8-tetrahydrofolate <-> 10-formyltetrahydrofolate(2-) + N(1)-(5-phospho-D-ribosyl)glycinamide(1-)  (intracellular)
   Genes: wcw_1655

44. GTP diphosphohydrolase (diphosphate-forming), EC 3.5.4.25, 3.6.1.19, 3.6.1.55, 3.6.1.8, 3.6.1.9
   H2O + GTP <-> H(+) + diphosphate(3-) + GMP(3-)  (intracellular)
   Genes: wcw_0081

45. Guanosine 5'-monophosphate phosphohydrolase, EC 3.1.3.1, 3.1.3.2, 3.1.3.25, 3.1.3.31, 3.1.3.5, 3.1.3.6, 3.6.1.11
   guanosine + phosphate <-> GMP(3-) + H2O  (intracellular)
   Genes: wcw_0879 or MetaCyc_GHGA_879_MONOMER

46. GMP:diphosphate 5-phospho-alpha-D-ribosyltransferase, EC 2.4.2.22, 2.4.2.7, 2.4.2.8
   guanine + 5-phosphoribosyl diphosphate <-> diphosphate(3-) + GMP(3-)  (intracellular)
   Genes: MetaCyc_GHGA_744_MONOMER

47. XTP pyrophosphohydrolase, EC 3.6.1.-, 3.6.1.19
   H(+) + diphosphate(3-) + 5'-xanthylate(2-) <-> XTP(3-) + H2O  (intracellular)
   Genes: wcw_0081

48. 2'-Deoxyinosine-5'-triphosphate pyrophosphohydrolase, EC 3.6.1.-, 3.6.1.19
   dITP + H2O <-> H(+) + diphosphate(3-) + dIMP  (intracellular)
   Genes: wcw_0081

49. AMP:diphosphate phospho-D-ribosyltransferase, EC 2.4.2.7, 2.4.2.8
   adenine + 5-phosphoribosyl diphosphate <-> diphosphate(3-) + AMP  (intracellular)

50. Xanthosine 5'-phosphate phosphohydrolase, EC 3.1.3.5
   H2O + 5'-xanthylate(2-) <-> xanthosine + phosphate  (intracellular)
   Genes: wcw_0879 or MetaCyc_GHGA_879_MONOMER

51. ATP:D-ribose-5-phosphate diphosphotransferase, EC 2.7.6.1
   H(+) + AMP + 5-phosphoribosyl diphosphate <-> ATP + D-ribose 5-phosphate  (intracellular)
   Genes: wcw_0814 or MetaCyc_GHGA_814_MONOMER

52. AMP phosphoribohydrolase, EC 3.2.2.4
   adenine + D-ribose 5-phosphate <-> AMP + H2O  (intracellular)
   Genes: wcw_0231 or MetaCyc_GHGA_231_MONOMER

53. 1-(5'-Phosphoribosyl)-5-amino-4-(N-succinocarboxamide)-imidazole AMP-lyase, EC 4.3.2.2
   (2S)-2-[5-amino-1-(5-O-phosphonato-beta-D-ribosyl)imidazole-4-carboxamido]succinate <-> 5-amino-1-(5-phospho-D-ribosyl)imidazole-4-carboxamide(2-) + fumarate(2-)  (intracellular)
   Genes: wcw_0022 or MetaCyc_GHGA_22_MONOMER

54. ATP:ADP phosphatransferase, EC 2.4.2.12, 2.7.4.6, 3.6.4.10
   ATP + ADP <-> ATP + ADP  (intracellular)
   Genes: wcw_1543 or wcw_1545 or wcw_1283

55. ATP:AMP phosphotransferase, EC 2.7.4.3
   AMP + ATP <-> 2 ADP  (intracellular)
   Genes: wcw_1250 or MetaCyc_GHGA_1250_MONOMER

56. ATP:IDP phosphotransferase, EC 2.7.4.6
   H(+) + ATP + IDP <-> ITP(3-) + ADP  (intracellular)
   Genes: wcw_1543 or wcw_1545

57. ATP:dIDP phosphotransferase, EC 2.7.4.6
   dIDP + ATP <-> dITP + ADP  (intracellular)
   Genes: wcw_1543 or wcw_1545

58. ATP phosphohydrolase, EC 3.6.3.6
   H2O + ATP <-> H(+) + ADP + phosphate  (intracellular)
   Genes: wcw_0603 or wcw_0605 or wcw_0606 or wcw_0607 or wcw_0608 or wcw_0609 or MetaCyc_GHGA_407_MONOMER or MetaCyc_GHGA_1845_MONOMER or MetaCyc_GHGA_1594_MONOMER or MetaCyc_GHGA_81_MONOMER or MetaCyc_GHGA_613_MONOMER

59. ATP:adenosine 5'-phosphotransferase, EC 2.7.1.20, 2.7.1.74
   H(+) + AMP + ADP <-> adenosine + ATP  (intracellular)
   Genes: wcw_0879

60. Adenosine 5'-monophosphate phosphohydrolase, EC 3.1.3.1, 3.1.3.2, 3.1.3.31, 3.1.3.5, 3.1.3.6, 3.6.1.11, 3.6.1.5, 3.6.1.9
   adenosine + phosphate <-> AMP + H2O  (intracellular)
   Genes: wcw_0879 or MetaCyc_GHGA_879_MONOMER

61. Adenosine:phosphate alpha-D-ribosyltransferase, EC 2.4.2.1, 2.4.2.28
   adenosine + phosphate <-> adenine + alpha-D-ribose 1-phosphate(2-)  (intracellular)

62. guanosine:phosphate alpha-D-ribosyltransferase, EC 2.4.2.1, 2.4.2.15
   guanine + alpha-D-ribose 1-phosphate(2-) <-> guanosine + phosphate  (intracellular)

63. guanosine 3'-diphosphate 5'-triphosphate 5'-phosphohydrolase, EC 3.6.1.11, 3.6.1.40
   2 H(+) + guanosine 3',5'-bis(diphosphate) + phosphate <-> H(+) + guanosine 3'-diphosphate 5'-triphosphate + H2O  (intracellular)

64. ATP:GTP 3'-diphosphotransferase, EC 2.7.6.5
   H(+) + AMP + guanosine 3'-diphosphate 5'-triphosphate <-> ATP + GTP  (intracellular)

65. 1-(5-Phosphoribosyl)-5-amino-4-carboxyimidazole:L-aspartate ligase (ADP-forming), EC 6.3.2.6
   H(+) + (2S)-2-[5-amino-1-(5-O-phosphonato-beta-D-ribosyl)imidazole-4-carboxamido]succinate + ADP + phosphate <-> ATP + L-aspartate(1-) + 5-amino-1-(5-phosphonato-D-ribosyl)imidazole-4-carboxylate  (intracellular)

66. 1-(5-phospho-D-ribosyl)-5-amino-4-imidazolecarboxylate carboxy-lyase, EC 4.1.1.21
   2 H(+) + 5-amino-1-(5-phosphonato-D-ribosyl)imidazole-4-carboxylate <-> CO(2) + 5-amino-1-(5-phosphonato-D-ribosyl)imidazol-3-ium  (intracellular)

67. 5-amino-1-(5-phospho-D-ribosyl)imidazole:carbon-dioxide ligase (ADP-forming), EC 6.3.4.18
   2 H(+) + 5-carboxylatoamino-1-(5-O-phosphonato-D-ribosyl)imidazole(3-) + ADP + phosphate <-> ATP + 5-amino-1-(5-phosphonato-D-ribosyl)imidazol-3-ium + bicarbonate  (intracellular)

68. 5-carboxyamino-1-(5-phospho-D-ribosyl)imidazole carboxymutase, EC 5.4.99.18
   5-amino-1-(5-phosphonato-D-ribosyl)imidazole-4-carboxylate <-> 5-carboxylatoamino-1-(5-O-phosphonato-D-ribosyl)imidazole(3-)  (intracellular)

Genes: wcw_1283, wcw_1543, wcw_1545, MetaCyc_GHGA_1283_MONOMER, wcw_0814, MetaCyc_GHGA_814_MONOMER, wcw_1591, wcw_1592, wcw_1655, MetaCyc_GHGA_1655_MONOMER, wcw_0022, MetaCyc_GHGA_22_MONOMER, wcw_0687, wcw_0592, wcw_0593, wcw_0707, wcw_1481, wcw_0332, wcw_0615, wcw_0980, wcw_1015, wcw_1042, wcw_1180, wcw_1423, wcw_1523, wcw_1645, wcw_1703, MetaCyc_GHGA_1543_MONOMER, MetaCyc_GHGA_1545_MONOMER, MetaCyc_GHGA_1591_MONOMER, MetaCyc_GHGA_1592_MONOMER, wcw_1250, MetaCyc_GHGA_1250_MONOMER, wcw_0315, MetaCyc_GHGA_315_MONOMER, wcw_0879, MetaCyc_GHGA_879_MONOMER, wcw_0231, MetaCyc_GHGA_231_MONOMER, wcw_0517, MetaCyc_GHGA_517_MONOMER, wcw_0845, MetaCyc_GHGA_845_MONOMER, wcw_1654, MetaCyc_GHGA_1654_MONOMER, wcw_1658, MetaCyc_GHGA_1658_MONOMER, MetaCyc_GHGA_1111_MONOMER, MetaCyc_GHGA_1701_MONOMER, wcw_0706, MetaCyc_GHGA_706_MONOMER, wcw_0081, wcw_1439, MetaCyc_GHGA_1439_MONOMER, wcw_0603, wcw_0605, wcw_0606, wcw_0607, wcw_0608, wcw_0609, MetaCyc_GHGA_407_MONOMER, MetaCyc_GHGA_1845_MONOMER, MetaCyc_GHGA_1594_MONOMER, MetaCyc_GHGA_81_MONOMER, MetaCyc_GHGA_613_MONOMER, MetaCyc_GHGA_744_MONOMER, MetaCyc_GHGA_1649_MONOMER, MetaCyc_GHGA_306_MONOMER, MetaCyc_GHGA_584_MONOMER, MetaCyc_GHGA_274_MONOMER

Subsystem: Purine metabolism